Cardiolipin Biosynthesis CL(20:3(11Z,14Z,17Z)/18:2(9Z,12Z)/18:4(6Z,9Z,12Z,15Z)/16:0) (SMP0242742)

Organism: Homo sapiens
Category: Metabolite Pathway / Metabolic

Summary:
Cardiolipin (CL) is an important component of the inner mitochondrial membrane where it constitutes about 20% of the total lipid composition. It is essential for the optimal function of numerous enzymes that are involved in mitochondrial energy metabolism (Wikipedia). Cardiolipin biosynthesis occurs mainly in the mitochondria, but there also exists an alternative synthesis route for CDP-diacylglycerol that takes place in the endoplasmic reticulum. This second route may supplement this pathway. All membrane-localized enzymes are coloured dark green in the image. First, dihydroxyacetone phosphate (or glycerone phosphate) from glycolysis is used by the cytosolic enzyme glycerol-3-phosphate dehydrogenase [NAD(+)] to synthesize sn-glycerol 3-phosphate. Second, the mitochondrial outer membrane enzyme glycerol-3-phosphate acyltransferase esterifies an acyl-group to the sn-1 position of sn-glycerol 3-phosphate to form 1-acyl-sn-glycerol 3-phosphate (lysophosphatidic acid or LPA). Third, the enzyme 1-acyl-sn-glycerol-3-phosphate acyltransferase converts LPA into phosphatidic acid (PA or 1,2-diacyl-sn-glycerol 3-phosphate) by esterifying an acyl-group to the sn-2 position of the glycerol backbone. PA is then transferred to the inner mitochondrial membrane to continue cardiolipin synthesis. Fourth, magnesium-dependent phosphatidate cytidylyltransferase catalyzes the conversion of PA into CDP-diacylglycerol. Fifth, CDP-diacylglycerol--glycerol-3-phosphate 3-phosphatidyltransferase synthesizes phosphatidylglycerophosphate (PGP). Sixth, phosphatidylglycerophosphatase and protein-tyrosine phosphatase dephosphorylates PGP to form phosphatidylglycerol (PG). Last, cardiolipin synthase catalyzes the synthesis of cardiolipin by transferring a phosphatidyl group from a second CDP-diacylglycerol to PG. It requires a divalent metal cation cofactor.

Reactions among these elements:
1. Dihydroxyacetone phosphate + NADH => Glycerol 3-phosphate + NAD; catalyst: Glycerol-3-phosphate dehydrogenase [NAD(+)], cytoplasmic (GPD1)

Proteins:
Glycerol-3-phosphate dehydrogenase [NAD(+)], cytoplasmic (GPD1, P21695); 1-Acyl-sn-glycerol-3-phosphate acyltransferase epsilon (AGPAT5, Q9NUQ2); Phosphatidate cytidylyltransferase 2 (CDS2, O95674); CDP-diacylglycerol--glycerol-3-phosphate 3-phosphatidyltransferase, mitochondrial (PGS1, Q32NB8); Phosphatidylglycerophosphatase and protein-tyrosine phosphatase 1 (PTPMT1, Q8WUK0); Cardiolipin synthase (CRLS1, Q9UJA2); Glycerol-3-phosphate acyltransferase

Genes in the diagram:
GPAM

Metabolites:
Coenzyme A; Cytidine monophosphate; Cytidine triphosphate; Dihydroxyacetone phosphate; Eicosatrienoyl-CoA; Glycerol 3-phosphate; Hydrogen Ion; Linoleoyl-CoA; NAD; NADH; PG(16:0/16:0); Phosphate; Pyrophosphate; Water

References:
PMID 16678169, PMID 21173190, PMID 22409430, PMID 16460752, PMID 24549054, PMID 7772607, PMID 14702039, PMID 17974005